One subsystem of AGORA2 Enterococcus faecalis TX0855, a genome-scale metabolic model of Enterococcus faecalis TX0855, version 2.01: 9 reactions and 12 genes.

- D-Glutamate <-> 5-Oxo-D-proline + Water in the cytosol. D-Glutamate hydro-lyase (cyclizing), encoded by WP_002371151.1 or HMPREF9514_RS13140.
- D-Glutamate <-> L-glutamate in the cytosol. glutamate racemase (EC 5.1.1.3), encoded by 749511.3.2367.peg.
- 2-Oxoglutarate + L-alanine <-> L-glutamate + Pyruvate in the cytosol. L-Alanine Transaminase (EC 2.6.1.2), encoded by 749511.3.2010.peg.
- ATP + L-glutamate + proton <-> ADP + L-Glutamyl 1-phosphate in the cytosol. ATP:L-glutamate 1-phosphotransferase, encoded by HMPREF9514_RS11370 or WP_002357094.1.
- ATP + L-glutamate + Ammonium -> ADP + L-glutamine + proton + hydrogenphosphate in the cytosol. Glutamine Synthetase (EC 6.3.1.2), encoded by 749511.3.1352_18.peg.
- 2 L-glutamate + Nicotinamide adenine dinucleotide phosphate <-> 2-Oxoglutarate + L-glutamine + proton + Nicotinamide adenine dinucleotide phosphate - reduced in the cytosol. L-Glutamate:NADP+ oxidoreductase (transaminating) (EC 1.4.1.13), encoded by (HMPREF9514_RS05450 or HMPREF9514_RS05550) and unknown gene.
- L-glutamate + Water + Nicotinamide adenine dinucleotide phosphate <-> 2-Oxoglutarate + proton + Nicotinamide adenine dinucleotide phosphate - reduced + Ammonium in the cytosol. glutamate dehydrogenase (NADP) (EC 1.4.1.4), encoded by 749511.3.1918_8.peg.
- 2-Oxoglutarate + L-glutamine + proton + Nicotinamide adenine dinucleotide - reduced -> 2 L-glutamate + Nicotinamide adenine dinucleotide in the cytosol. glutamate synthase (NADH2) (EC 1.4.1.13), encoded by 749511.3.346_2.peg or 749511.3.366_2.peg.
- 1-Pyrroline-5-carboxylate + 2 Water + Nicotinamide adenine dinucleotide -> L-glutamate + proton + Nicotinamide adenine dinucleotide - reduced in the cytosol. 1-pyrroline-5-carboxylate dehydrogenase (EC 1.5.1.12), no gene assigned.

Genes: 749511.3.2010.peg, HMPREF9514_RS11370, WP_002357094.1, 749511.3.1352_18.peg, 749511.3.1918_8.peg, WP_002371151.1, HMPREF9514_RS13140, HMPREF9514_RS05450, HMPREF9514_RS05550, 749511.3.2367.peg, 749511.3.346_2.peg, 749511.3.366_2.peg

Subsystem: Glutamate metabolism